Pathway: Metabolic pathways - Anoxybacillus ayderensis (part 1 of 6)
KEGG pathway aayd01100
Organism: Anoxybacillus ayderensis (Prokaryotes > Bacteria > Bacilli > Anoxybacillus)
Derived from the reference map by orthology, which does not show that the pathway is active here.
Only part of this genome's gene assignments is listed here.
Class: Pathway map

Fatty acid biosynthesis, elongation (module M00083, complete in this genome)
1. Acetyl-[acyl-carrier protein] + Malonyl-[acyl-carrier protein] <=> Acetoacetyl-[acp]. Acetyl-[acyl-carrier protein] + Malonyl-[acyl-carrier protein] <=> Acetoacetyl-[acp] + CO2 + Acyl-carrier protein (R04355, EC 2.3.1.179). Catalysed by 3-oxoacyl-[acyl-carrier-protein] synthase II: fabF (B379_03170).
2. Acetoacetyl-[acp] <=> (3R)-3-Hydroxybutanoyl-[acyl-carrier protein]. (3R)-3-Hydroxybutanoyl-[acyl-carrier protein] + NADP+ <=> Acetoacetyl-[acp] + NADPH + H+ (R04533, EC 1.1.1.100). Catalysed by 3-oxoacyl-[acyl-carrier protein] reductase: fabG (B379_15630).
3. (3R)-3-Hydroxybutanoyl-[acyl-carrier protein] <=> But-2-enoyl-[acyl-carrier protein]. (3R)-3-Hydroxybutanoyl-[acyl-carrier protein] <=> But-2-enoyl-[acyl-carrier protein] + H2O (R04428, EC 4.2.1.59). Catalysed by 3-hydroxyacyl-[acyl-carrier-protein] dehydratase: fabZ (B379_07760).
4. But-2-enoyl-[acyl-carrier protein] <=> Butyryl-[acp]. Butyryl-[acp] + NAD+ <=> But-2-enoyl-[acyl-carrier protein] + NADH + H+ (R04429, EC 1.3.1.9). Catalysed by enoyl-[acyl-carrier protein] reductase I: B379_03025. Alternatively: Butyryl-[acp] + NADP+ <=> But-2-enoyl-[acyl-carrier protein] + NADPH + H+ (R04430, EC 1.3.1.10). Catalysed by enoyl-[acyl-carrier protein] reductase I: B379_03025.
5. Butyryl-[acp] + Malonyl-[acyl-carrier protein] <=> 3-Oxohexanoyl-[acp]. Butyryl-[acp] + Malonyl-[acyl-carrier protein] <=> 3-Oxohexanoyl-[acp] + CO2 + Acyl-carrier protein (R04952, EC 2.3.1.179). Catalysed by 3-oxoacyl-[acyl-carrier-protein] synthase II: fabF.
6. 3-Oxohexanoyl-[acp] <=> (3R)-3-Hydroxyhexanoyl-[acyl-carrier protein]. (3R)-3-Hydroxyhexanoyl-[acyl-carrier protein] + NADP+ <=> 3-Oxohexanoyl-[acp] + NADPH + H+ (R04953, EC 1.1.1.100). Catalysed by 3-oxoacyl-[acyl-carrier protein] reductase: fabG.
7. (3R)-3-Hydroxyhexanoyl-[acyl-carrier protein] <=> trans-Hex-2-enoyl-[acp]. (3R)-3-Hydroxyhexanoyl-[acyl-carrier protein] <=> trans-Hex-2-enoyl-[acp] + H2O (R04954, EC 4.2.1.59). Catalysed by 3-hydroxyacyl-[acyl-carrier-protein] dehydratase: fabZ.
8. trans-Hex-2-enoyl-[acp] <=> Hexanoyl-[acp]. Hexanoyl-[acp] + NAD+ <=> trans-Hex-2-enoyl-[acp] + NADH + H+ (R04955, EC 1.3.1.9). Catalysed by enoyl-[acyl-carrier protein] reductase I: B379_03025. Alternatively: Hexanoyl-[acp] + NADP+ <=> trans-Hex-2-enoyl-[acp] + NADPH + H+ (R04956, EC 1.3.1.10). Catalysed by enoyl-[acyl-carrier protein] reductase I: B379_03025.
9. Hexanoyl-[acp] + Malonyl-[acyl-carrier protein] <=> 3-Oxooctanoyl-[acp]. Hexanoyl-[acp] + Malonyl-[acyl-carrier protein] <=> 3-Oxooctanoyl-[acp] + CO2 + Acyl-carrier protein (R04957, EC 2.3.1.179). Catalysed by 3-oxoacyl-[acyl-carrier-protein] synthase II: fabF.
10. 3-Oxooctanoyl-[acp] <=> (3R)-3-Hydroxyoctanoyl-[acyl-carrier protein]. (3R)-3-Hydroxyoctanoyl-[acyl-carrier protein] + NADP+ <=> 3-Oxooctanoyl-[acp] + NADPH + H+ (R04536, EC 1.1.1.100). Catalysed by 3-oxoacyl-[acyl-carrier protein] reductase: fabG.
11. (3R)-3-Hydroxyoctanoyl-[acyl-carrier protein] <=> trans-Oct-2-enoyl-[acp]. (3R)-3-Hydroxyoctanoyl-[acyl-carrier protein] <=> trans-Oct-2-enoyl-[acp] + H2O (R04537, EC 4.2.1.59). Catalysed by 3-hydroxyacyl-[acyl-carrier-protein] dehydratase: fabZ.
12. trans-Oct-2-enoyl-[acp] <=> Octanoyl-[acp]. Octanoyl-[acp] + NAD+ <=> trans-Oct-2-enoyl-[acp] + NADH + H+ (R04958, EC 1.3.1.9). Catalysed by enoyl-[acyl-carrier protein] reductase I: B379_03025. Alternatively: Octanoyl-[acp] + NADP+ <=> trans-Oct-2-enoyl-[acp] + NADPH + H+ (R04959, EC 1.3.1.10). Catalysed by enoyl-[acyl-carrier protein] reductase I: B379_03025.
13. Octanoyl-[acp] + Malonyl-[acyl-carrier protein] <=> 3-Oxodecanoyl-[acp]. Octanoyl-[acp] + Malonyl-[acyl-carrier protein] <=> 3-Oxodecanoyl-[acp] + CO2 + Acyl-carrier protein (R04960, EC 2.3.1.179). Catalysed by 3-oxoacyl-[acyl-carrier-protein] synthase II: fabF.
14. 3-Oxodecanoyl-[acp] <=> (3R)-3-Hydroxydecanoyl-[acyl-carrier protein]. (3R)-3-Hydroxydecanoyl-[acyl-carrier protein] + NADP+ <=> 3-Oxodecanoyl-[acp] + NADPH (R04534, EC 1.1.1.100). Catalysed by 3-oxoacyl-[acyl-carrier protein] reductase: fabG.
15. (3R)-3-Hydroxydecanoyl-[acyl-carrier protein] <=> trans-Dec-2-enoyl-[acp]. (3R)-3-Hydroxydecanoyl-[acyl-carrier protein] <=> trans-Dec-2-enoyl-[acp] + H2O (R04535, EC 4.2.1.59). Catalysed by 3-hydroxyacyl-[acyl-carrier-protein] dehydratase: fabZ.
16. trans-Dec-2-enoyl-[acp] <=> Decanoyl-[acp]. Decanoyl-[acp] + NAD+ <=> trans-Dec-2-enoyl-[acp] + NADH + H+ (R04961, EC 1.3.1.9). Catalysed by enoyl-[acyl-carrier protein] reductase I: B379_03025. Alternatively: Decanoyl-[acp] + NADP+ <=> trans-Dec-2-enoyl-[acp] + NADPH + H+ (R04962, EC 1.3.1.10). Catalysed by enoyl-[acyl-carrier protein] reductase I: B379_03025.
17. Decanoyl-[acp] + Malonyl-[acyl-carrier protein] <=> 3-Oxododecanoyl-[acp]. Decanoyl-[acp] + Malonyl-[acyl-carrier protein] <=> 3-Oxododecanoyl-[acp] + CO2 + Acyl-carrier protein (R04963, EC 2.3.1.179). Catalysed by 3-oxoacyl-[acyl-carrier-protein] synthase II: fabF.
18. 3-Oxododecanoyl-[acp] <=> (3R)-3-Hydroxydodecanoyl-[acyl-carrier protein]. (3R)-3-Hydroxydodecanoyl-[acyl-carrier protein] + NADP+ <=> 3-Oxododecanoyl-[acp] + NADPH + H+ (R04964, EC 1.1.1.100). Catalysed by 3-oxoacyl-[acyl-carrier protein] reductase: fabG.
19. (3R)-3-Hydroxydodecanoyl-[acyl-carrier protein] <=> trans-Dodec-2-enoyl-[acp]. (3R)-3-Hydroxydodecanoyl-[acyl-carrier protein] <=> trans-Dodec-2-enoyl-[acp] + H2O (R04965, EC 4.2.1.59). Catalysed by 3-hydroxyacyl-[acyl-carrier-protein] dehydratase: fabZ.
20. trans-Dodec-2-enoyl-[acp] <=> Dodecanoyl-[acyl-carrier protein]. Dodecanoyl-[acyl-carrier protein] + NAD+ <=> trans-Dodec-2-enoyl-[acp] + NADH + H+ (R04724, EC 1.3.1.9). Catalysed by enoyl-[acyl-carrier protein] reductase I: B379_03025. Alternatively: Dodecanoyl-[acyl-carrier protein] + NADP+ <=> trans-Dodec-2-enoyl-[acp] + NADPH + H+ (R04725, EC 1.3.1.10). Catalysed by enoyl-[acyl-carrier protein] reductase I: B379_03025.
21. Dodecanoyl-[acyl-carrier protein] + Malonyl-[acyl-carrier protein] <=> 3-Oxotetradecanoyl-[acp]. Dodecanoyl-[acyl-carrier protein] + Malonyl-[acyl-carrier protein] <=> 3-Oxotetradecanoyl-[acp] + CO2 + Acyl-carrier protein (R04726, EC 2.3.1.179). Catalysed by 3-oxoacyl-[acyl-carrier-protein] synthase II: fabF.
22. 3-Oxotetradecanoyl-[acp] <=> (3R)-3-Hydroxytetradecanoyl-[acyl-carrier protein]. (3R)-3-Hydroxytetradecanoyl-[acyl-carrier protein] + NADP+ <=> 3-Oxotetradecanoyl-[acp] + NADPH + H+ (R04566, EC 1.1.1.100). Catalysed by 3-oxoacyl-[acyl-carrier protein] reductase: fabG.
23. (3R)-3-Hydroxytetradecanoyl-[acyl-carrier protein] <=> trans-Tetradec-2-enoyl-[acp]. (3R)-3-Hydroxytetradecanoyl-[acyl-carrier protein] <=> trans-Tetradec-2-enoyl-[acp] + H2O (R04568, EC 4.2.1.59). Catalysed by 3-hydroxyacyl-[acyl-carrier-protein] dehydratase: fabZ.
24. trans-Tetradec-2-enoyl-[acp] <=> Tetradecanoyl-[acp]. Tetradecanoyl-[acp] + NAD+ <=> trans-Tetradec-2-enoyl-[acp] + NADH + H+ (R04966, EC 1.3.1.9). Catalysed by enoyl-[acyl-carrier protein] reductase I: B379_03025. Alternatively: Tetradecanoyl-[acp] + NADP+ <=> trans-Tetradec-2-enoyl-[acp] + NADPH + H+ (R04967, EC 1.3.1.10). Catalysed by enoyl-[acyl-carrier protein] reductase I: B379_03025.
25. Tetradecanoyl-[acp] + Malonyl-[acyl-carrier protein] <=> 3-Oxohexadecanoyl-[acp]. Tetradecanoyl-[acp] + Malonyl-[acyl-carrier protein] <=> 3-Oxohexadecanoyl-[acp] + CO2 + Acyl-carrier protein (R04968, EC 2.3.1.179). Catalysed by 3-oxoacyl-[acyl-carrier-protein] synthase II: fabF.
26. 3-Oxohexadecanoyl-[acp] <=> (3R)-3-Hydroxypalmitoyl-[acyl-carrier protein]. (3R)-3-Hydroxypalmitoyl-[acyl-carrier protein] + NADP+ <=> 3-Oxohexadecanoyl-[acp] + NADPH + H+ (R04543, EC 1.1.1.100). Catalysed by 3-oxoacyl-[acyl-carrier protein] reductase: fabG.
27. (3R)-3-Hydroxypalmitoyl-[acyl-carrier protein] <=> trans-Hexadec-2-enoyl-[acp]. (3R)-3-Hydroxypalmitoyl-[acyl-carrier protein] <=> trans-Hexadec-2-enoyl-[acp] + H2O (R04544, EC 4.2.1.59). Catalysed by 3-hydroxyacyl-[acyl-carrier-protein] dehydratase: fabZ.
28. trans-Hexadec-2-enoyl-[acp] <=> Hexadecanoyl-[acp]. Hexadecanoyl-[acp] + NAD+ <=> trans-Hexadec-2-enoyl-[acp] + NADH + H+ (R04969, EC 1.3.1.9). Catalysed by enoyl-[acyl-carrier protein] reductase I: B379_03025. Alternatively: Hexadecanoyl-[acp] + NADP+ <=> trans-Hexadec-2-enoyl-[acp] + NADPH + H+ (R04970, EC 1.3.1.10). Catalysed by enoyl-[acyl-carrier protein] reductase I: B379_03025.

beta-Oxidation (module M00087, complete in this genome)
1. Palmitoyl-CoA <=> trans-Hexadec-2-enoyl-CoA. Palmitoyl-CoA + FAD <=> trans-Hexadec-2-enoyl-CoA + FADH2 (R01279, EC 1.3.8.7). Catalysed by acyl-CoA dehydrogenase: B379_15520.
2. trans-Hexadec-2-enoyl-CoA <=> (S)-3-Hydroxyhexadecanoyl-CoA. (S)-3-Hydroxyhexadecanoyl-CoA <=> trans-Hexadec-2-enoyl-CoA + H2O (R04738, EC 4.2.1.17). Catalysed by enoyl-CoA hydratase: B379_10675.
3. (S)-3-Hydroxyhexadecanoyl-CoA <=> 3-Oxopalmitoyl-CoA. (S)-3-Hydroxyhexadecanoyl-CoA + NAD+ <=> 3-Oxopalmitoyl-CoA + NADH + H+ (R04737, EC 1.1.1.35). Catalysed by 3-hydroxyacyl-CoA dehydrogenase: B379_08800.
4. 3-Oxopalmitoyl-CoA <=> Tetradecanoyl-CoA + Acetyl-CoA. Reaction R03991.
5. Tetradecanoyl-CoA <=> trans-Tetradec-2-enoyl-CoA. Tetradecanoyl-CoA + FAD <=> trans-Tetradec-2-enoyl-CoA + FADH2 (R03990, EC 1.3.8.7). Catalysed by acyl-CoA dehydrogenase: B379_15520.
6. trans-Tetradec-2-enoyl-CoA <=> (S)-3-Hydroxytetradecanoyl-CoA. (S)-3-Hydroxytetradecanoyl-CoA <=> trans-Tetradec-2-enoyl-CoA + H2O (R04740, EC 4.2.1.17). Catalysed by enoyl-CoA hydratase: B379_10675.
7. (S)-3-Hydroxytetradecanoyl-CoA <=> 3-Oxotetradecanoyl-CoA. (S)-3-Hydroxytetradecanoyl-CoA + NAD+ <=> 3-Oxotetradecanoyl-CoA + NADH (R04739, EC 1.1.1.35). Catalysed by 3-hydroxyacyl-CoA dehydrogenase: B379_08800.
8. 3-Oxotetradecanoyl-CoA <=> Lauroyl-CoA + Acetyl-CoA. Reaction R03858.
9. Lauroyl-CoA <=> 2-trans-Dodecenoyl-CoA. Lauroyl-CoA + FAD <=> 2-trans-Dodecenoyl-CoA + FADH2 (R03857, EC 1.3.8.7). Catalysed by acyl-CoA dehydrogenase: B379_15520.
10. 2-trans-Dodecenoyl-CoA <=> (S)-3-Hydroxydodecanoyl-CoA. (S)-3-Hydroxydodecanoyl-CoA <=> 2-trans-Dodecenoyl-CoA + H2O (R04170, EC 4.2.1.17). Catalysed by enoyl-CoA hydratase: B379_10675.
11. (S)-3-Hydroxydodecanoyl-CoA <=> 3-Oxododecanoyl-CoA. (S)-3-Hydroxydodecanoyl-CoA + NAD+ <=> 3-Oxododecanoyl-CoA + NADH + H+ (R04741, EC 1.1.1.35). Catalysed by 3-hydroxyacyl-CoA dehydrogenase: B379_08800.
12. 3-Oxododecanoyl-CoA <=> Decanoyl-CoA + Acetyl-CoA. Reaction R04742.
13. Decanoyl-CoA <=> trans-Dec-2-enoyl-CoA. Decanoyl-CoA + FAD <=> trans-Dec-2-enoyl-CoA + FADH2 (R04754, EC 1.3.8.7). Catalysed by acyl-CoA dehydrogenase: B379_15520.
14. trans-Dec-2-enoyl-CoA <=> (S)-Hydroxydecanoyl-CoA. (S)-Hydroxydecanoyl-CoA <=> trans-Dec-2-enoyl-CoA + H2O (R04744, EC 4.2.1.17). Catalysed by enoyl-CoA hydratase: B379_10675.
15. (S)-Hydroxydecanoyl-CoA <=> 3-Oxodecanoyl-CoA. (S)-Hydroxydecanoyl-CoA + NAD+ <=> 3-Oxodecanoyl-CoA + NADH + H+ (R04743, EC 1.1.1.35). Catalysed by 3-hydroxyacyl-CoA dehydrogenase: B379_08800.
16. 3-Oxodecanoyl-CoA <=> Octanoyl-CoA + Acetyl-CoA. Reaction R03778.
17. Octanoyl-CoA <=> trans-Oct-2-enoyl-CoA. Octanoyl-CoA + FAD <=> trans-Oct-2-enoyl-CoA + FADH2 (R03777, EC 1.3.8.7). Catalysed by acyl-CoA dehydrogenase: B379_15520.
18. trans-Oct-2-enoyl-CoA <=> (S)-3-Hydroxyoctanoyl-CoA. (S)-3-Hydroxyoctanoyl-CoA <=> trans-Oct-2-enoyl-CoA + H2O (R04746, EC 4.2.1.17). Catalysed by enoyl-CoA hydratase: B379_10675.
19. (S)-3-Hydroxyoctanoyl-CoA <=> 3-Oxooctanoyl-CoA. (S)-3-Hydroxyoctanoyl-CoA + NAD+ <=> 3-Oxooctanoyl-CoA + NADH + H+ (R04745, EC 1.1.1.35). Catalysed by 3-hydroxyacyl-CoA dehydrogenase: B379_08800.
20. 3-Oxooctanoyl-CoA <=> Hexanoyl-CoA + Acetyl-CoA. Reaction R04747.
21. Hexanoyl-CoA <=> trans-Hex-2-enoyl-CoA. Hexanoyl-CoA + FAD <=> trans-Hex-2-enoyl-CoA + FADH2 (R04751, EC 1.3.8.1, 1.3.8.7). Catalysed by butyryl-CoA dehydrogenase: B379_07475; acyl-CoA dehydrogenase: B379_15520.
22. trans-Hex-2-enoyl-CoA <=> (S)-Hydroxyhexanoyl-CoA. Reaction R04749.
23. (S)-Hydroxyhexanoyl-CoA <=> 3-Oxohexanoyl-CoA. (S)-Hydroxyhexanoyl-CoA + NAD+ <=> 3-Oxohexanoyl-CoA + NADH + H+ (R04748, EC 1.1.1.35). Catalysed by 3-hydroxyacyl-CoA dehydrogenase: B379_08800.
24. 3-Oxohexanoyl-CoA <=> Butanoyl-CoA + Acetyl-CoA. Acetyl-CoA + Butanoyl-CoA <=> CoA + 3-Oxohexanoyl-CoA (R01177, EC 2.3.1.9). Catalysed by acetyl-CoA C-acetyltransferase: B379_07460.
25. Butanoyl-CoA <=> Crotonoyl-CoA. Butanoyl-CoA + FAD <=> FADH2 + Crotonoyl-CoA (R01175, EC 1.3.8.1, 1.3.8.7). Catalysed by butyryl-CoA dehydrogenase: B379_07475; acyl-CoA dehydrogenase: B379_15520.
26. Crotonoyl-CoA <=> (S)-3-Hydroxybutanoyl-CoA. (S)-3-Hydroxybutanoyl-CoA <=> Crotonoyl-CoA + H2O (R03026, EC 4.2.1.150, 4.2.1.17). Catalysed by short-chain-enoyl-CoA hydratase: B379_05750; enoyl-CoA hydratase: B379_10675.
27. (S)-3-Hydroxybutanoyl-CoA <=> Acetoacetyl-CoA. (S)-3-Hydroxybutanoyl-CoA + NAD+ <=> Acetoacetyl-CoA + NADH + H+ (R01975, EC 1.1.1.35). Catalysed by 3-hydroxyacyl-CoA dehydrogenase: B379_08800.
28. Acetoacetyl-CoA <=> Acetyl-CoA. 2 Acetyl-CoA <=> CoA + Acetoacetyl-CoA (R00238, EC 2.3.1.9). Catalysed by acetyl-CoA C-acetyltransferase: B379_07460.

Citrate cycle (TCA cycle, Krebs cycle) (module M00009, complete in this genome)
1. Acetyl-CoA + Oxaloacetate <=> Citrate. Citrate + CoA <=> Acetyl-CoA + H2O + Oxaloacetate (R00351, EC 2.3.3.1, 2.3.3.5). Catalysed by citrate synthase: B379_05885; 2-methylcitrate synthase: B379_10370.
2. Citrate <=> Isocitrate. Citrate <=> cis-Aconitate + H2O (R01325, EC 4.2.1.3). Catalysed by aconitate hydratase A / 2-methylisocitrate dehydratase: acnA (B379_15405). Then: Isocitrate <=> cis-Aconitate + H2O (R01900, EC 4.2.1.3). Catalysed by aconitate hydratase A / 2-methylisocitrate dehydratase: acnA. Alternatively: Citrate <=> Isocitrate (R01324, EC 4.2.1.3). Catalysed by aconitate hydratase A / 2-methylisocitrate dehydratase: acnA.
3. Isocitrate <=> 2-Oxoglutarate. Isocitrate + NADP+ <=> Oxalosuccinate + NADPH + H+ (R01899, EC 1.1.1.42). Catalysed by isocitrate dehydrogenase: B379_10375. Then: Oxalosuccinate <=> 2-Oxoglutarate + CO2 (R00268, EC 1.1.1.42). Catalysed by isocitrate dehydrogenase: B379_10375. Alternatively: Isocitrate + NADP+ <=> 2-Oxoglutarate + CO2 + NADPH + H+ (R00267, EC 1.1.1.42). Catalysed by isocitrate dehydrogenase: B379_10375.
4. 2-Oxoglutarate + Enzyme N6-(lipoyl)lysine => [Dihydrolipoyllysine-residue succinyltransferase] S-succinyldihydrolipoyllysine. Reaction R00621 then R03316 or R01700.
5. [Dihydrolipoyllysine-residue succinyltransferase] S-succinyldihydrolipoyllysine => Succinyl-CoA + Enzyme N6-(dihydrolipoyl)lysine. Reaction R02570.
6. Enzyme N6-(dihydrolipoyl)lysine <=> Enzyme N6-(lipoyl)lysine. Enzyme N6-(dihydrolipoyl)lysine + NAD+ <=> Enzyme N6-(lipoyl)lysine + NADH + H+ (R07618, EC 1.8.1.4). Catalysed by dihydrolipoyl dehydrogenase: lpdA (B379_01920), lpdA (B379_12395).
  Alternative to steps 4-5: 2-Oxoglutarate <=> Succinyl-CoA. 2 Reduced ferredoxin + Succinyl-CoA + CO2 + 2 H+ <=> 2 Oxidized ferredoxin + 2-Oxoglutarate + CoA (R01197, EC 1.2.7.11, 1.2.7.3). Catalysed by 2-oxoglutarate/2-oxoacid ferredoxin oxidoreductase subunit alpha: B379_15575; 2-oxoglutarate/2-oxoacid ferredoxin oxidoreductase subunit beta: B379_15570.
7. Succinyl-CoA <=> Succinate. ATP + Succinate + CoA <=> ADP + Orthophosphate + Succinyl-CoA (R00405, EC 6.2.1.5). Catalysed by succinyl-CoA synthetase alpha subunit: B379_01215; succinyl-CoA synthetase beta subunit: B379_01220.
8. Succinate <=> Fumarate. Quinone + Succinate <=> Hydroquinone + Fumarate (R02164, EC 1.3.5.1). Catalysed by succinate dehydrogenase flavoprotein subunit: B379_10750; succinate dehydrogenase iron-sulfur subunit: B379_10755; succinate dehydrogenase cytochrome b subunit: B379_10745.
9. Fumarate <=> (S)-Malate. (S)-Malate <=> Fumarate + H2O (R01082, EC 4.2.1.2). Catalysed by fumarate hydratase, class I: B379_04815.
10. (S)-Malate <=> Oxaloacetate. (S)-Malate + NAD+ <=> Oxaloacetate + NADH + H+ (R00342, EC 1.1.1.37). Catalysed by malate dehydrogenase: mdh (B379_10380). Alternatively: (S)-Malate + Quinone <=> Oxaloacetate + Hydroquinone (R00361, EC 1.1.5.4). Catalysed by malate dehydrogenase (quinone): mqo (B379_00765).

Valine/isoleucine biosynthesis, pyruvate => valine / 2-oxobutanoate => isoleucine (module M00019, complete in this genome)
1. Pyruvate <=> (S)-2-Acetolactate. (S)-2-Acetolactate + CO2 <=> 2 Pyruvate (R00226, EC 2.2.1.6). Catalysed by acetolactate synthase I/II/III large subunit: ilvB (B379_10805), B379_14085; acetolactate synthase I/III small subunit: B379_10810.
2. (S)-2-Acetolactate <=> 3-Hydroxy-3-methyl-2-oxobutanoic acid (R05071, EC 1.1.1.86). Catalysed by ketol-acid reductoisomerase: B379_10815.
3. 3-Hydroxy-3-methyl-2-oxobutanoic acid => (R)-2,3-Dihydroxy-3-methylbutanoate. (R)-2,3-Dihydroxy-3-methylbutanoate + NADP+ <=> 3-Hydroxy-3-methyl-2-oxobutanoic acid + NADPH + H+ (R04440, EC 1.1.1.86). Catalysed by ketol-acid reductoisomerase: B379_10815.
  Alternative to steps 2-3: (S)-2-Acetolactate => (R)-2,3-Dihydroxy-3-methylbutanoate. (R)-2,3-Dihydroxy-3-methylbutanoate + NADP+ <=> (S)-2-Acetolactate + NADPH + H+ (R04439, EC 1.1.1.86). Catalysed by ketol-acid reductoisomerase: B379_10815.
4. (R)-2,3-Dihydroxy-3-methylbutanoate <=> 3-Methyl-2-oxobutanoic acid. (R)-2,3-Dihydroxy-3-methylbutanoate <=> 3-Methyl-2-oxobutanoic acid + H2O (R04441, EC 4.2.1.9). Catalysed by dihydroxy-acid dehydratase: ilvD (B379_14050).
5. 3-Methyl-2-oxobutanoic acid <=> L-Valine. L-Valine + 2-Oxoglutarate <=> 3-Methyl-2-oxobutanoic acid + L-Glutamate (R01214, EC 2.6.1.42). Catalysed by branched-chain amino acid aminotransferase: B379_10800.
6. New starting compound: 2-Oxobutanoate <=> (S)-2-Aceto-2-hydroxybutanoate. Pyruvate + 2-Oxobutanoate <=> (S)-2-Aceto-2-hydroxybutanoate + CO2 (R08648, EC 2.2.1.6). Catalysed by acetolactate synthase I/II/III large subunit: ilvB, B379_14085; acetolactate synthase I/III small subunit: B379_10810.
7. (S)-2-Aceto-2-hydroxybutanoate <=> (R)-3-Hydroxy-3-methyl-2-oxopentanoate (R05069, EC 1.1.1.86). Catalysed by ketol-acid reductoisomerase: B379_10815.
8. (R)-3-Hydroxy-3-methyl-2-oxopentanoate => (R)-2,3-Dihydroxy-3-methylpentanoate. (R)-2,3-Dihydroxy-3-methylpentanoate + NADP+ <=> (R)-3-Hydroxy-3-methyl-2-oxopentanoate + NADPH + H+ (R05068, EC 1.1.1.86). Catalysed by ketol-acid reductoisomerase: B379_10815.
9. (R)-2,3-Dihydroxy-3-methylpentanoate <=> (S)-3-Methyl-2-oxopentanoic acid. (R)-2,3-Dihydroxy-3-methylpentanoate <=> (S)-3-Methyl-2-oxopentanoic acid + H2O (R05070, EC 4.2.1.9). Catalysed by dihydroxy-acid dehydratase: ilvD.
10. (S)-3-Methyl-2-oxopentanoic acid <=> L-Isoleucine. L-Isoleucine + 2-Oxoglutarate <=> (S)-3-Methyl-2-oxopentanoic acid + L-Glutamate (R02199, EC 2.6.1.42). Catalysed by branched-chain amino acid aminotransferase: B379_10800.

Glycolysis (Embden-Meyerhof pathway), glucose => pyruvate (module M00001, complete in this genome)
1. alpha-D-Glucose <=> alpha-D-Glucose 6-phosphate. ATP + alpha-D-Glucose <=> ADP + alpha-D-Glucose 6-phosphate (R01786, EC 2.7.1.2). Catalysed by glucokinase: B379_12060.
2. alpha-D-Glucose 6-phosphate <=> D-Fructose 6-phosphate (R13199, EC 5.3.1.9). Catalysed by glucose-6-phosphate isomerase: B379_09160.
3. D-Fructose 6-phosphate <=> D-Fructose 1,6-bisphosphate. ATP + D-Fructose 6-phosphate <=> ADP + D-Fructose 1,6-bisphosphate (R00756, EC 2.7.1.11). Catalysed by 6-phosphofructokinase 1: pfkA (B379_10340).
4. D-Fructose 1,6-bisphosphate <=> Glycerone phosphate + D-Glyceraldehyde 3-phosphate (R01068, EC 4.1.2.13). Catalysed by fructose-bisphosphate aldolase, class II: fba (B379_07510).
5. Glycerone phosphate <=> D-Glyceraldehyde 3-phosphate. D-Glyceraldehyde 3-phosphate <=> Glycerone phosphate (R01015, EC 5.3.1.1). Catalysed by triosephosphate isomerase (TIM): B379_08695.
6. D-Glyceraldehyde 3-phosphate <=> 3-Phospho-D-glyceroyl phosphate. D-Glyceraldehyde 3-phosphate + Orthophosphate + NAD+ <=> 3-Phospho-D-glyceroyl phosphate + NADH + H+ (R01061, EC 1.2.1.12, 1.2.1.59). Catalysed by glyceraldehyde 3-phosphate dehydrogenase (phosphorylating): gap (B379_08685); glyceraldehyde-3-phosphate dehydrogenase (NAD(P)+) (phosphorylating): B379_10420. Alternatively: D-Glyceraldehyde 3-phosphate + Orthophosphate + NADP+ <=> 3-Phospho-D-glyceroyl phosphate + NADPH + H+ (R01063, EC 1.2.1.59). Catalysed by glyceraldehyde-3-phosphate dehydrogenase (NAD(P)+) (phosphorylating): B379_10420.
7. 3-Phospho-D-glyceroyl phosphate <=> 3-Phospho-D-glycerate. ATP + 3-Phospho-D-glycerate <=> ADP + 3-Phospho-D-glyceroyl phosphate (R01512, EC 2.7.2.3). Catalysed by phosphoglycerate kinase: pgk (B379_08690).
8. 3-Phospho-D-glycerate <=> 2-Phospho-D-glycerate. 2-Phospho-D-glycerate <=> 3-Phospho-D-glycerate (R01518, EC 5.4.2.12). Catalysed by 2,3-bisphosphoglycerate-independent phosphoglycerate mutase: B379_08700.
9. 2-Phospho-D-glycerate <=> Phosphoenolpyruvate. 2-Phospho-D-glycerate <=> Phosphoenolpyruvate + H2O (R00658, EC 4.2.1.11). Catalysed by enolase 1/2/3: B379_08705.
10. Phosphoenolpyruvate <=> Pyruvate. ATP + Pyruvate <=> ADP + Phosphoenolpyruvate (R00200, EC 2.7.1.40). Catalysed by pyruvate kinase: pyk (B379_10345).

De novo purine biosynthesis, PRPP + glutamine => IMP (module M00048, complete in this genome)
1. 5-Phospho-alpha-D-ribose 1-diphosphate + L-Glutamine <=> 5-Phosphoribosylamine. 5-Phosphoribosylamine + Diphosphate + L-Glutamate <=> L-Glutamine + 5-Phospho-alpha-D-ribose 1-diphosphate + H2O (R01072, EC 2.4.2.14). Catalysed by amidophosphoribosyltransferase: B379_05355.
2. 5-Phosphoribosylamine <=> 5'-Phosphoribosylglycinamide. ATP + 5-Phosphoribosylamine + Glycine <=> ADP + Orthophosphate + 5'-Phosphoribosylglycinamide (R04144, EC 6.3.4.13). Catalysed by phosphoribosylamine---glycine ligase: B379_05335.
3. 5'-Phosphoribosylglycinamide <=> 5'-Phosphoribosyl-N-formylglycinamide. Reaction R04325 or R06974.
4. 5'-Phosphoribosyl-N-formylglycinamide <=> 2-(Formamido)-N1-(5'-phosphoribosyl)acetamidine. ATP + 5'-Phosphoribosyl-N-formylglycinamide + L-Glutamine + H2O <=> ADP + Orthophosphate + 2-(Formamido)-N1-(5'-phosphoribosyl)acetamidine + L-Glutamate (R04463, EC 6.3.5.3). Catalysed by phosphoribosylformylglycinamidine synthase subunit PurS: B379_05370; phosphoribosylformylglycinamidine synthase subunit PurQ / glutaminase: B379_05365; phosphoribosylformylglycinamidine synthase subunit PurL: B379_05360.
5. 2-(Formamido)-N1-(5'-phosphoribosyl)acetamidine <=> Aminoimidazole ribotide. ATP + 2-(Formamido)-N1-(5'-phosphoribosyl)acetamidine <=> ADP + Orthophosphate + Aminoimidazole ribotide (R04208, EC 6.3.3.1). Catalysed by phosphoribosylformylglycinamidine cyclo-ligase: B379_05350.
6. Aminoimidazole ribotide <=> 5-Carboxyamino-1-(5-phospho-D-ribosyl)imidazole. ATP + Aminoimidazole ribotide + HCO3- <=> ADP + Orthophosphate + 5-Carboxyamino-1-(5-phospho-D-ribosyl)imidazole (R07404, EC 6.3.4.18). Catalysed by 5-(carboxyamino)imidazole ribonucleotide synthase: B379_05385.
7. 5-Carboxyamino-1-(5-phospho-D-ribosyl)imidazole <=> 1-(5-Phospho-D-ribosyl)-5-amino-4-imidazolecarboxylate (R07405, EC 5.4.99.18). Catalysed by 5-(carboxyamino)imidazole ribonucleotide mutase: purE (B379_05390).
8. 1-(5-Phospho-D-ribosyl)-5-amino-4-imidazolecarboxylate <=> 1-(5'-Phosphoribosyl)-5-amino-4-(N-succinocarboxamide)-imidazole. ATP + 1-(5-Phospho-D-ribosyl)-5-amino-4-imidazolecarboxylate + L-Aspartate <=> ADP + Orthophosphate + 1-(5'-Phosphoribosyl)-5-amino-4-(N-succinocarboxamide)-imidazole (R04591, EC 6.3.2.6). Catalysed by phosphoribosylaminoimidazole-succinocarboxamide synthase: B379_05375.
9. 1-(5'-Phosphoribosyl)-5-amino-4-(N-succinocarboxamide)-imidazole <=> 1-(5'-Phosphoribosyl)-5-amino-4-imidazolecarboxamide. 1-(5'-Phosphoribosyl)-5-amino-4-(N-succinocarboxamide)-imidazole <=> Fumarate + 1-(5'-Phosphoribosyl)-5-amino-4-imidazolecarboxamide (R04559, EC 4.3.2.2). Catalysed by adenylosuccinate lyase: B379_05380.
10. 1-(5'-Phosphoribosyl)-5-amino-4-imidazolecarboxamide <=> 1-(5'-Phosphoribosyl)-5-formamido-4-imidazolecarboxamide. 10-Formyltetrahydrofolate + 1-(5'-Phosphoribosyl)-5-amino-4-imidazolecarboxamide <=> Tetrahydrofolate + 1-(5'-Phosphoribosyl)-5-formamido-4-imidazolecarboxamide (R04560, EC 2.1.2.3). Catalysed by phosphoribosylaminoimidazolecarboxamide formyltransferase / IMP cyclohydrolase: purH (B379_05340).
11. 1-(5'-Phosphoribosyl)-5-formamido-4-imidazolecarboxamide <=> IMP. IMP + H2O <=> 1-(5'-Phosphoribosyl)-5-formamido-4-imidazolecarboxamide (R01127, EC 3.5.4.10). Catalysed by phosphoribosylaminoimidazolecarboxamide formyltransferase / IMP cyclohydrolase: purH.

Lysine biosynthesis, acetyl-DAP pathway, aspartate => lysine (module M00525, complete in this genome)
1. L-Aspartate <=> 4-Phospho-L-aspartate. ATP + L-Aspartate <=> ADP + 4-Phospho-L-aspartate (R00480, EC 2.7.2.4). Catalysed by aspartate kinase: B379_00870, B379_07925.
2. 4-Phospho-L-aspartate <=> L-Aspartate 4-semialdehyde. L-Aspartate 4-semialdehyde + Orthophosphate + NADP+ <=> 4-Phospho-L-aspartate + NADPH + H+ (R02291, EC 1.2.1.11). Catalysed by aspartate-semialdehyde dehydrogenase: asd (B379_00875).
3. L-Aspartate 4-semialdehyde <=> (2S,4S)-4-Hydroxy-2,3,4,5-tetrahydrodipicolinate. L-Aspartate 4-semialdehyde + Pyruvate <=> (2S,4S)-4-Hydroxy-2,3,4,5-tetrahydrodipicolinate + H2O (R10147, EC 4.3.3.7). Catalysed by 4-hydroxy-tetrahydrodipicolinate synthase: B379_00865.
4. (2S,4S)-4-Hydroxy-2,3,4,5-tetrahydrodipicolinate <=> 2,3,4,5-Tetrahydrodipicolinate. 2,3,4,5-Tetrahydrodipicolinate + NAD+ + H2O <=> (2S,4S)-4-Hydroxy-2,3,4,5-tetrahydrodipicolinate + NADH + H+ (R04198, EC 1.17.1.8). Catalysed by 4-hydroxy-tetrahydrodipicolinate reductase: B379_13500. Alternatively: 2,3,4,5-Tetrahydrodipicolinate + NADP+ + H2O <=> (2S,4S)-4-Hydroxy-2,3,4,5-tetrahydrodipicolinate + NADPH + H+ (R04199, EC 1.17.1.8). Catalysed by 4-hydroxy-tetrahydrodipicolinate reductase: B379_13500.
5. 2,3,4,5-Tetrahydrodipicolinate <=> N-Acetyl-L-2-amino-6-oxopimelate. 2,3,4,5-Tetrahydrodipicolinate + Acetyl-CoA + H2O <=> N-Acetyl-L-2-amino-6-oxopimelate + CoA (R04364, EC 2.3.1.89). Catalysed by tetrahydrodipicolinate N-acetyltransferase: dapD (B379_01975).
6. N-Acetyl-L-2-amino-6-oxopimelate <=> N6-Acetyl-LL-2,6-diaminoheptanedioate. N6-Acetyl-LL-2,6-diaminoheptanedioate + 2-Oxoglutarate <=> N-Acetyl-L-2-amino-6-oxopimelate + L-Glutamate (R04467, EC 2.6.1.-). Catalysed by aminotransferase: B379_02115.
7. N6-Acetyl-LL-2,6-diaminoheptanedioate <=> LL-2,6-Diaminoheptanedioate. N6-Acetyl-LL-2,6-diaminoheptanedioate + H2O <=> Acetate + LL-2,6-Diaminoheptanedioate (R02733, EC 3.5.1.47). Catalysed by N-acetyldiaminopimelate deacetylase: B379_01970.
8. LL-2,6-Diaminoheptanedioate <=> meso-2,6-Diaminoheptanedioate (R02735, EC 5.1.1.7). Catalysed by diaminopimelate epimerase: B379_09065.
9. meso-2,6-Diaminoheptanedioate <=> L-Lysine. meso-2,6-Diaminoheptanedioate <=> L-Lysine + CO2 (R00451, EC 4.1.1.20). Catalysed by diaminopimelate decarboxylase: lysA (B379_12965).

Methionine biosynthesis, aspartate => homoserine => methionine (module M00017, complete in this genome)
1. L-Aspartate <=> 4-Phospho-L-aspartate. Reaction R00480 (B379_00870, B379_07925), as in step 1 of module M00525.
2. 4-Phospho-L-aspartate <=> L-Aspartate 4-semialdehyde. Reaction R02291 (asd), as in step 2 of module M00525.
3. L-Aspartate 4-semialdehyde <=> L-Homoserine. L-Homoserine + NAD+ <=> L-Aspartate 4-semialdehyde + NADH + H+ (R01773, EC 1.1.1.3). Catalysed by homoserine dehydrogenase: B379_09020. Alternatively: L-Homoserine + NADP+ <=> L-Aspartate 4-semialdehyde + NADPH + H+ (R01775, EC 1.1.1.3). Catalysed by homoserine dehydrogenase: B379_09020.
4. L-Homoserine <=> O-Succinyl-L-homoserine. Succinyl-CoA + L-Homoserine <=> CoA + O-Succinyl-L-homoserine (R01777, EC 2.3.1.46). Catalysed by homoserine O-succinyltransferase/O-acetyltransferase: B379_15265.
5. O-Succinyl-L-homoserine <=> L-Cystathionine. O-Succinyl-L-homoserine + L-Cysteine <=> L-Cystathionine + Succinate (R03260, EC 2.5.1.48). Catalysed by cystathionine gamma-synthase: B379_02810.
6. From the product of step 3: L-Homoserine <=> O-Phospho-L-homoserine. ATP + L-Homoserine <=> ADP + O-Phospho-L-homoserine (R01771, EC 2.7.1.39). Catalysed by homoserine kinase: B379_09030.
7. O-Phospho-L-homoserine <=> L-Cystathionine. Reaction R13363.
8. L-Cystathionine <=> L-Homocysteine. L-Cystathionine + H2O <=> L-Homocysteine + Ammonia + Pyruvate (R01286, EC 4.4.1.13). Catalysed by cysteine-S-conjugate beta-lyase: B379_02805.
9. L-Homocysteine <=> L-Methionine. 5-Methyltetrahydrofolate + L-Homocysteine <=> Tetrahydrofolate + L-Methionine (R00946, EC 2.1.1.13). Catalysed by 5-methyltetrahydrofolate--homocysteine methyltransferase: metH (B379_03300); methionine synthase / methylenetetrahydrofolate reductase (NADH): B379_03295. Alternatively: 5-Methyltetrahydropteroyltri-L-glutamate + L-Homocysteine <=> Tetrahydropteroyltri-L-glutamate + L-Methionine (R04405, EC 2.1.1.14). Catalysed by 5-methyltetrahydropteroyltriglutamate--homocysteine methyltransferase: metE (B379_05925).

Cobalamin biosynthesis, cobyrinate a,c-diamide => cobalamin (module M00122, complete in this genome)
1. Cob(II)yrinate a,c diamide <=> Adenosyl cobyrinate a,c diamide. 2 ATP + 2 Cob(II)yrinate a,c diamide + [Reduced NADPH---hemoprotein reductase] <=> 2 Triphosphate + 2 Adenosyl cobyrinate a,c diamide + [Oxidized NADPH---hemoprotein reductase] (R12184, EC 2.5.1.17). Catalysed by cob(I)alamin adenosyltransferase: B379_13135; cob(I)alamin adenosyltransferase: cobO (B379_03315).
2. Adenosyl cobyrinate a,c diamide <=> Adenosyl cobyrinate hexaamide. Adenosyl cobyrinate a,c diamide + 4 L-Glutamine + 4 ATP + 4 H2O <=> Adenosyl cobyrinate hexaamide + 4 L-Glutamate + 4 Orthophosphate + 4 ADP (R05225, EC 6.3.5.10). Catalysed by adenosylcobyric acid synthase: B379_03330.
3. Adenosyl cobyrinate hexaamide <=> Adenosyl cobinamide. ATP + Adenosyl cobyrinate hexaamide + (R)-1-Aminopropan-2-ol <=> ADP + Orthophosphate + Adenosyl cobinamide (R07302, EC 6.3.1.10). Catalysed by adenosylcobinamide-phosphate synthase: B379_13105.
4. Adenosyl cobinamide <=> Adenosyl cobinamide phosphate. Adenosyl cobinamide + ATP <=> Adenosyl cobinamide phosphate + ADP (R05221, EC 2.7.1.156). Catalysed by adenosylcobinamide kinase / adenosylcobinamide-phosphate guanylyltransferase: B379_13115. Alternatively: Adenosyl cobinamide + GTP <=> Adenosyl cobinamide phosphate + GDP (R06558, EC 2.7.1.156). Catalysed by adenosylcobinamide kinase / adenosylcobinamide-phosphate guanylyltransferase: B379_13115.
  Alternative to steps 3-4: Adenosyl cobyrinate hexaamide <=> Adenosyl cobinamide phosphate. Adenosyl cobyrinate hexaamide + D-1-Aminopropan-2-ol O-phosphate + ATP <=> Adenosyl cobinamide phosphate + ADP + Orthophosphate (R06529, EC 6.3.1.10). Catalysed by adenosylcobinamide-phosphate synthase: B379_13105.
5. Adenosyl cobinamide phosphate <=> Adenosine-GDP-cobinamide. Adenosyl cobinamide phosphate + GTP <=> Adenosine-GDP-cobinamide + Diphosphate (R05222, EC 2.7.7.62). Catalysed by adenosylcobinamide kinase / adenosylcobinamide-phosphate guanylyltransferase: B379_13115.
6. New starting compound: Dimethylbenzimidazole <=> N1-(5-Phospho-alpha-D-ribosyl)-5,6-dimethylbenzimidazole. Nicotinate D-ribonucleotide + Dimethylbenzimidazole <=> Nicotinate + N1-(5-Phospho-alpha-D-ribosyl)-5,6-dimethylbenzimidazole + H+ (R04148, EC 2.4.2.21). Catalysed by nicotinate-nucleotide--dimethylbenzimidazole phosphoribosyltransferase: cobT (B379_03325).
7. N1-(5-Phospho-alpha-D-ribosyl)-5,6-dimethylbenzimidazole <=> alpha-Ribazole. N1-(5-Phospho-alpha-D-ribosyl)-5,6-dimethylbenzimidazole + H2O <=> alpha-Ribazole + Orthophosphate (R04594, EC 3.1.3.73). Catalysed by alpha-ribazole phosphatase: B379_13125.
8. Adenosine-GDP-cobinamide + alpha-Ribazole <=> Cobamide coenzyme. Cobamide coenzyme + GMP <=> Adenosine-GDP-cobinamide + alpha-Ribazole (R05223, EC 2.7.8.26). Catalysed by adenosylcobinamide-GDP ribazoletransferase: B379_13120.

Pimeloyl-ACP biosynthesis, BioC-BioH pathway, malonyl-ACP => pimeloyl-ACP (module M00572, complete in this genome)
1. Malonyl-[acyl-carrier protein] <=> Malonyl-[acp] methyl ester. S-Adenosyl-L-methionine + Malonyl-[acyl-carrier protein] <=> S-Adenosyl-L-homocysteine + Malonyl-[acp] methyl ester (R09543, EC 2.1.1.197). Catalysed by malonyl-CoA O-methyltransferase: bioC (B379_13725).
2. Malonyl-[acp] methyl ester <=> 3-Ketoglutaryl-[acp] methyl ester. Malonyl-[acp] methyl ester + Malonyl-[acyl-carrier protein] <=> 3-Ketoglutaryl-[acp] methyl ester + CO2 + Acyl-carrier protein (R10115, EC 2.3.1.179). Catalysed by 3-oxoacyl-[acyl-carrier-protein] synthase II: fabF.
